SRR9220240.asm1 (Gibbons-Lab/2021_microbiome_course_data): Fatty Acid Degradation
Organism: an organism or community that the file does not name
7 reactions and 10 genes.
The model file names no subsystems; reactions are grouped by the subsystem or pathway that their identifiers have in BiGG, VMH, KEGG or MetaCyc, so a group may be only a fragment of its pathway.

1. Acyl-CoA dehydrogenase (butanoyl-CoA) (ACOAD1), EC 1.3.1.44, 1.3.1.9, 1.3.99.2
   Crotonoyl-CoA + H+ + NADH => Butanoyl-CoA + NAD+  (cytosol)
   Genes: k141_1278_66

2. Acyl-CoA dehydrogenase (hexanoyl-CoA) (ACOAD2), EC 1.3.1.44
   H+ + Trans-Hex-2-enoyl-CoA + NADH <=> Hexanoyl-CoA (n-C6:0CoA) + NAD+  (cytosol)
   Genes: k141_1278_66 or k141_1331_32

3. Acyl-CoA dehydrogenase (octanoyl-CoA) (ACOAD3), EC 1.3.99.3
   NAD+ + Octanoyl-CoA (n-C8:0CoA) <=> H+ + NADH + Trans-Oct-2-enoyl-CoA  (cytosol)
   Genes: k141_1278_66 or k141_1331_32

4. Fatty acid  CoA ligase  tetradecanoate (FACOAL140)
   ATP + CoA + Tetradecanoate (n-C14:0) => AMP + Diphosphate + Tetradecanoyl-CoA (n-C14:0CoA)  (cytosol)
   Genes: k141_1086_124 or k141_1086_137 or k141_1183_24 or k141_505_166 or k141_505_267

5. Acyl-CoA dehydrogenase (tetradecanoyl-CoA) (ACOAD6), EC 1.3.99.3
   NAD+ + Tetradecanoyl-CoA (n-C14:0CoA) <=> H+ + NADH + Trans-Tetradec-2-enoyl-CoA  (cytosol)
   Genes: k141_1278_66 or k141_1331_32

6. 3 hydroxyacyl CoA dehydratase  3 hydroxybutanoyl CoA (HBCE)
   (S)-3-Hydroxybutanoyl-CoA <=> (R)-3-Hydroxybutyryl-CoA  (cytosol)
   Genes: k141_1183_43 or k141_215_51

7. R hydroxy acyl CoA thioesterase  C40 (HBRCH)
   (R)-3-Hydroxybutyryl-CoA + H2O => (R)-3-Hydroxybutanoate + CoA + H+  (cytosol)
   Genes: k141_2020_94